Genome-scale model of Yarrowia lipolytica (Halion1/dFBA-Y.lipo), a genome-scale metabolic model of Yarrowia lipolytica CLIB122: subsystems with one or two reactions

Maintenance
- H2O_H2O [cytoplasm] + ATP_C10H16N5O13P3 [cytoplasm] → phosphate_H3O4P [cytoplasm] + ADP_C10H15N5O10P2 [cytoplasm] + H+_p+1 [extracellular]. ATPase, cytosolic (EC 3.6.1.5), encoded by YALI0B22066g.

Diphtamide biosynthesis
- S-adenosyl-L-methionine_C15H22N6O5S + 2-(3-amino-3-carboxypropyl)-L-histidine_C10H16N4O4 → H+_p+1 + S-adenosyl-L-homocysteine_C14H20N6O5S + 2-[3-carboxy-3-(methylammonio)propyl]-L-histidine_C11H18N4O4 in the cytoplasm. diphthine synthase (EC 2.1.1.98), encoded by YALI0F17138g.

C5-branched dibasic acid metabolism
- ATP_C10H16N5O13P3 + coenzyme A_C21H36N7O16P3S + itaconate_C5H6O4 ⇌ phosphate_H3O4P + ADP_C10H15N5O10P2 + itaconyl-CoA_C26H40N7O19P3S in the mitochondrion. itaconate-CoA ligase (ADP-forming) (EC 6.2.1.5), encoded by YALI0D04741g and YALI0E24013g.

Cysteine and methionine metabolism, one carbon pool by folate
- 5-methyltetrahydrofolate_C20H25N7O6 + L-homocysteine_C4H9NO2S → H+_p+1 + L-methionine_C5H11NO2S + THF_C19H23N7O6 in the cytoplasm. methionine synthase (EC 2.1.1.13), encoded by YALI0E12683g.

Phenylalanine metabolism
- H+_p+1 + keto-phenylpyruvate_C9H7O3 → carbon dioxide_CO2 + phenylacetaldehyde_C8H8O in the cytoplasm. phenylpyruvate decarboxylase (EC 4.1.1.43), encoded by YALI0D10131g or YALI0C00253g or YALI0D06930g.

Carbon metabolism
- sedoheptulose 1,7-bisphosphate_C7H16O13P2 ⇌ D-erythrose 4-phosphate_C4H9O7P + dihydroxyacetone phosphate_C3H5O6P in the cytoplasm. sedoheptulose 1,7-bisphosphate D-glyceraldehyde-3-phosphate-lyase (EC 4.1.2.13), encoded by YALI0E26004g.

Taurine and hypotaurine metabolism
- 2-oxoglutarate_C5H6O5 + oxygen_O2 + taurine_C2H7NO3S → H+_p+1 + carbon dioxide_CO2 + succinate_C4H6O4 + sulphite_H2O3S + aminoacetaldehyde_C2H6NO in the cytoplasm. taurine dioxygenase (EC 1.14.11.17), encoded by YALI0F22825g.

Polyprenyl biosynthesis
- isopentenyl diphosphate_C5H12O7P2 + pentaprenyl diphosphate_C25H44O7P2 → diphosphate_H4O7P2 + hexaprenyl diphosphate_C30H52O7P2 in the mitochondrion. trans-pentaprenyltranstransferase (EC 2.5.1.-), encoded by YALI0C18755g.

ATPase
- H+_p+1 [cytoplasm] + H2O_H2O [cytoplasm] + ATP_C10H16N5O13P3 [cytoplasm] → phosphate_H3O4P [cytoplasm] + ADP_C10H15N5O10P2 [cytoplasm] + 2 H+_p+1 [Golgi]. V-ATPase, Golgi, encoded by (YALI0A11143g and YALI0E11355g and YALI0D00583g and YALI0E08617g and YALI0A09900g and YALI0F15631g and YALI0E16192g and YALI0F24475g and YALI0F16181g and YALI0E31471g and YALI0E27346g and YALI0E09933g) or (YALI0F31119g and YALI0F09405g).
- H+_p+1 [cytoplasm] + H2O_H2O [cytoplasm] + ATP_C10H16N5O13P3 [cytoplasm] → phosphate_H3O4P [cytoplasm] + ADP_C10H15N5O10P2 [cytoplasm] + 2 H+_p+1 [vacuole]. V-ATPase, vacuole, encoded by (YALI0A11143g and YALI0E11355g and YALI0D00583g and YALI0E08617g and YALI0A09900g and YALI0F15631g and YALI0E16192g and YALI0F24475g and YALI0F16181g and YALI0E31471g and YALI0E27346g and YALI0E09933g) or (YALI0F31119g and YALI0F09405g). Closed in the default model.

Transport, golgi
- GDP-alpha-D-mannose_C16H23N5O16P2 [cytoplasm] + GMP_C10H14N5O8P [Golgi] → GMP_C10H14N5O8P [cytoplasm] + GDP-alpha-D-mannose_C16H23N5O16P2 [Golgi]. GDP-mannose antiport, encoded by YALI0F21791g.

Fatty acid desaturation
- H+_p+1 + palmitoyl-CoA_C37H66N7O17P3S + oxygen_O2 + NADH_C21H29N7O14P2 → palmitoleoyl-CoA_C37H64N7O17P3S + 2 H2O_H2O + NAD_C21H27N7O14P2 in the endoplasmic reticulum membrane. palmitoyl-CoA desaturase (n-C16:0CoA - n-C16:1CoA), ER membrane (EC 1.14.19.1), encoded by YALI0C05951g.
- H+_p+1 + stearoyl-CoA_C39H70N7O17P3S + oxygen_O2 + NADH_C21H29N7O14P2 → oleoyl-CoA_C39H68N7O17P3S + 2 H2O_H2O + NAD_C21H27N7O14P2 in the endoplasmic reticulum membrane. stearoyl-CoA desaturase (n-C18:0CoA - n-C18:1CoA), ER membrane (EC 1.14.19.1), encoded by YALI0C05951g.

Transport, ER membrane to nucleus
- 1-phosphatidyl-1D-myo-inositol [endoplasmic reticulum membrane] ⇌ 1-phosphatidyl-1D-myo-inositol [nucleus]. 1-phosphatidyl-1D-myo-inositol transport, ER membrane-nucleus, no gene assigned.